One subsystem of AGORA2 Escherichia coli P0299483 3, a genome-scale metabolic model of Escherichia coli P0299483 3, version 2.01: 77 reactions and 48 genes.

1. 2,3-Cyclic UMP 3-nucleotidohydrolase, EC 3.1.4.16
   2,3-cyclic UMP(1-) + H2O → 3-UMP(2-) + H+  (cytosol)
   Genes: ECP02994833_RS00860
   MetaNetX MNXR34

2. 2,3-Cyclic CMP 3-nucleotidohydrolase, EC 3.1.4.16
   2,3-Cyclic CMP + H2O → 3-cmp + H+  (cytosol)
   Genes: ECP02994833_RS00860
   MetaNetX MNXR35

3. 2,3-Cyclic AMP 3-nucleotidohydrolase, EC 3.1.4.16
   2,3-Cyclic AMP + H2O → 3-AMP(2-) + H+  (cytosol)
   Genes: ECP02994833_RS00860
   MetaNetX MNXR36

4. 2,3-Cyclic GMP 3-nucleotidohydrolase, EC 3.1.4.16
   2,3-Cyclic GMP + H2O → 3-GMP + H+  (cytosol)
   Genes: ECP02994833_RS00860
   MetaNetX MNXR37

5. Adenylate Kinase, EC 2.7.4.3
   AMP + ATP ⇌ 2 ADP  (cytosol)
   Genes: 1125650.3.766_17.peg
   Rhea 12976; KEGG R00127; MetaNetX MNXR95450

6. adenylate kinase (Inorganic triphosphate), EC 2.7.4.3
   AMP + triphosphate(5-) ⇌ ADP + Diphosphate  (cytosol)
   Genes: ECP02994833_RS19705
   MetaNetX MNXR480

7. Adentylate Kinase (GTP), EC 2.7.4.10, 2.7.4.4
   AMP + GTP ⇌ ADP + GDP  (cytosol)
   Genes: 1125650.3.766_17.peg
   MetaNetX MNXR95452

8. Adenylate Cyclase, EC 4.6.1.1
   ATP → 3,5-cyclic AMP(1-) + Diphosphate  (cytosol)
   Genes: (ECP02994833_RS06770 or ECP02994833_RS03140) or (ECP02994833_RS06770 or ECP02994833_RS03140)
   Rhea 15392; KEGG R00089; MetaNetX MNXR95444

9. ADPribose Diphosphatase, EC 3.6.1.13
   ADPribose + H2O → AMP + 2 H+ + alpha-D-Ribose 5-phosphate  (cytosol)
   Genes: ECP02994833_RS06860
   MetaNetX MNXR95480

10. AMP nucleosidase, EC 3.2.2.4
   AMP + H2O → Adenine + alpha-D-Ribose 5-phosphate  (cytosol)
   Genes: ECP02994833_RS12475
   MetaNetX MNXR68363

11. adenine deaminase, EC 3.5.4.2
   Adenine + H2O + H+ → Hypoxanthine + Ammonium  (cytosol)
   Genes: ECP02994833_RS03850
   Rhea 23691; KEGG R01244; MetaNetX MNXR95443

12. hypoxanthine dehydrogenase, EC 1.17.1.4
   H2O + Hypoxanthine + NAD+ → H+ + NADH + Xanthine  (cytosol)
   Genes: ECP02994833_RS20725 or ECP02994833_RS07790 or ECP02994833_RS07785 or ECP02994833_RS07780
   Rhea 24673; KEGG R01768; MetaNetX MNXR100747

13. Purine-Nucleoside Phosphorylase (Xanthosine), EC 2.4.2.-, 2.4.2.1
   phosphate + xanthosine ⇌ alpha-D-Ribose 1-phosphate + Xanthine  (cytosol)
   Genes: ECP02994833_RS00115 or ECP02994833_RS10110
   Rhea 27641; KEGG R02297; MetaNetX MNXR103349

14. Purine-Nucleoside Phosphorylase (Adenosine), EC 2.4.2.1
   Adenosine + phosphate ⇌ Adenine + alpha-D-Ribose 1-phosphate  (cytosol)
   Genes: ECP02994833_RS00115 or ECP02994833_RS10110
   Rhea 27645; KEGG R01561; MetaNetX MNXR103343

15. Ap4A hydrolase, EC 3.6.1.41
   P(1),P(4)-bis(5-adenosyl) tetraphosphate(4-) + H2O → 2 ADP + 2 H+  (cytosol)
   Genes: ECP02994833_RS21840
   MetaNetX MNXR734

16. 3, 5-Bisphosphate Nucleotidase, EC 3.1.3.7, 3.1.3.97
   H2O + adenosine 3,5-bismonophosphate(4-) → AMP + phosphate  (cytosol)
   Genes: ECP02994833_RS00855
   Rhea 10043; KEGG R00188; MetaNetX MNXR96321

17. ATPcytidine 5-Phosphotransferase, EC 2.7.1.213, 2.7.1.48
   ATP + Cytidine → ADP + CMP + H+  (cytosol)
   Genes: ECP02994833_RS12115
   Rhea 24677; KEGG R00513; MetaNetX MNXR97041

18. cytidine kinase (GTP), EC 2.7.1.213, 2.7.1.48
   Cytidine + GTP → CMP + GDP + H+  (cytosol)
   Genes: ECP02994833_RS12115
   Rhea 28165; KEGG R00517; MetaNetX MNXR97042

19. Cytidylate Kinase (CMP), EC 2.7.4.14, 2.7.4.25
   ATP + CMP ⇌ ADP + CDP  (cytosol)
   Genes: ECP02994833_RS17385
   Rhea 11603; KEGG R00512; MetaNetX MNXR97047

20. adenylate kinase (CTP)
   AMP + CTP ⇌ ADP + CDP  (cytosol)
   Genes: 1125650.3.766_17.peg

21. Nucleoside-Diphosphate Kinase (ATP:CDP), EC 2.7.4.6
   ATP + CDP ⇌ ADP + CTP  (cytosol)
   Genes: ECP02994833_RS09585
   Rhea 25240; KEGG R00570; MetaNetX MNXR101936

22. dCTP deaminase, EC 3.5.4.13
   CTP + H2O + H+ → Ammonium + UTP  (cytosol)
   Genes: ECP02994833_RS12120
   MetaNetX MNXR82167

23. CTP Synthase (NH3), EC 6.3.4.2
   ATP + Ammonium + UTP → ADP + CTP + 2 H+ + phosphate  (cytosol)
   Genes: ECP02994833_RS08235
   Rhea 16600; KEGG R00571; MetaNetX MNXR96944

24. ribonucleoside-triphosphate reductase (CTP), EC 1.17.4.2
   CTP + Reduced thioredoxin → dCTP + H2O + Oxidized thioredoxin  (cytosol)
   Genes: ECP02994833_RS00745
   KEGG R02022; MetaNetX MNXR104076

25. adenylate kinase (dCTP)
   AMP + dCTP ⇌ ADP + dCDP  (cytosol)
   Genes: 1125650.3.766_17.peg

26. Cytidylate Kinase (dCMP), EC 2.7.4.13, 2.7.4.14, 2.7.4.25
   ATP + dCMP ⇌ ADP + dCDP  (cytosol)
   Genes: ECP02994833_RS17385
   Rhea 25097; KEGG R01665; MetaNetX MNXR97053

27. Nucleoside-Diphosphate Kinase (ATP:dCDP), EC 2.7.4.6
   ATP + dCDP ⇌ ADP + dCTP  (cytosol)
   Genes: ECP02994833_RS09585
   Rhea 27681; KEGG R02326; MetaNetX MNXR101939

28. dCTP deaminase, EC 3.5.4.13
   dCTP + H2O + H+ → dUTP + Ammonium  (cytosol)
   Genes: ECP02994833_RS12120
   Rhea 22683; KEGG R02325; MetaNetX MNXR97201

29. adenylate kinase (dUTP)
   AMP + dUTP ⇌ ADP + dUDP  (cytosol)
   Genes: 1125650.3.766_17.peg

30. Nucleoside-Diphosphate Kinase (ATP:dUDP), EC 2.7.4.6
   ATP + dUDP ⇌ ADP + dUTP  (cytosol)
   Genes: ECP02994833_RS09585
   Rhea 28585; KEGG R02331; MetaNetX MNXR101938

31. UTPcytidine 5-phosphotransferase, EC 2.7.1.48
   Cytidine + UTP → CMP + H+ + UDP  (cytosol)
   Genes: ECP02994833_RS12115
   MetaNetX MNXR73672

32. Nucleoside-Diphosphate Kinase (ATP:UDP), EC 2.7.4.6
   ATP + UDP ⇌ ADP + UTP  (cytosol)
   Genes: 1125650.3.2925_16.peg
   Rhea 25101; KEGG R00156; MetaNetX MNXR101935

33. ribonucleoside-triphosphate reductase (UTP), EC 1.17.4.2
   Reduced thioredoxin + UTP → dUTP + H2O + Oxidized thioredoxin  (cytosol)
   Genes: ECP02994833_RS00745
   KEGG R02023; MetaNetX MNXR104079

34. Uridine triphosphate:AMP phosphotransferase, EC 2.7.4.10
   AMP + UTP ⇌ ADP + UDP  (cytosol)
   Genes: 1125650.3.766_17.peg
   MetaNetX MNXR73615

35. Ribonucleoside-Diphosphate Reductase (CDP), EC 1.17.4.1
   CDP + Reduced thioredoxin → dCDP + H2O + Oxidized thioredoxin  (cytosol)
   Genes: ECP02994833_RS11170 or (ECP02994833_RS08780 and ECP02994833_RS08785 and ECP02994833_RS08775) or ECP02994833_RS11175
   KEGG R02024; MetaNetX MNXR104064

36. Deoxyguanylate Kinase (dGMP:ATP), EC 2.7.4.12, 2.7.4.13, 2.7.4.8
   ATP + dGMP ⇌ ADP + dGDP  (cytosol)
   Genes: ECP02994833_RS03955 or ECP02994833_RS01915
   Rhea 12700; KEGG R02090; MetaNetX MNXR97320

37. adenylate kinase (dGTP)
   AMP + dGTP ⇌ ADP + dGDP  (cytosol)
   Genes: 1125650.3.766_17.peg

38. Nucleoside-Diphosphate Kinase (ATP:dGDP), EC 2.7.4.6
   ATP + dGDP ⇌ ADP + dGTP  (cytosol)
   Genes: ECP02994833_RS09585
   Rhea 27693; KEGG R01857; MetaNetX MNXR96118

39. Deoxyuridine Kinase (ATP:Deoxyuridine), EC 2.7.1.145, 2.7.1.21
   ATP + Deoxyuridine → ADP + dUMP + H+  (cytosol)
   Genes: ECP02994833_RS15895
   Rhea 28209; KEGG R02099; MetaNetX MNXR97817

40. Thymidylate Synthase, EC 2.1.1.45
   dUMP + 5,10-Methylenetetrahydrofolate → 7,8-Dihydrofolate + dTMP  (cytosol)
   Genes: 1125650.3.3263_20.peg
   KEGG R02101; MetaNetX MNXR104889

41. DTMP Kinase, EC 2.7.4.12, 2.7.4.13, 2.7.4.9
   ATP + dTMP → ADP + dTDP  (cytosol)
   Genes: ECP02994833_RS16525
   Rhea 13520; KEGG R02094; MetaNetX MNXR97804

42. adenylate kinase (dTTP)
   AMP + dTTP ⇌ ADP + dTDP  (cytosol)
   Genes: 1125650.3.766_17.peg

43. Nucleoside-Diphosphate Kinase (ATP:dTDP), EC 2.7.4.6
   ATP + dTDP ⇌ ADP + dTTP  (cytosol)
   Genes: ECP02994833_RS09585
   Rhea 27685; KEGG R02093; MetaNetX MNXR101937

44. Deoxyuridine Phosphorylase, EC 2.4.2.1, 2.4.2.2, 2.4.2.3, 2.4.2.4
   Deoxyuridine + phosphate ⇌ 2-Deoxy-D-ribose 1-phosphate + uracil  (cytosol)
   Genes: ECP02994833_RS00115
   Rhea 22827; KEGG R02484; MetaNetX MNXR97818

45. guanosine-5-triphosphate,3-diphosphate diphosphatase, EC 3.6.1.40
   Guanosine 3-diphosphate 5-triphosphate + H2O → H+ + phosphate + Guanosine 3,5-bis(diphosphate)  (cytosol)
   Genes: ECP02994833_RS03280
   MetaNetX MNXR69191

46. guanosine-3,5-bis(diphosphate) 3-diphosphatase, EC 3.1.7.2
   H2O + Guanosine 3,5-bis(diphosphate) → GDP + Diphosphate  (cytosol)
   Genes: ECP02994833_RS03945 or ECP02994833_RS08215
   MetaNetX MNXR69771

47. Inosine hydrolase, EC 3.2.2.8
   H2O + Inosine → Hypoxanthine + D-ribose  (cytosol)
   Genes: ECP02994833_RS21940 or ECP02994833_RS11505
   MetaNetX MNXR69281

48. Nucleoside-Diphosphate Kinase (ATP:GDP), EC 2.7.4.6
   ATP + GDP ⇌ ADP + GTP  (cytosol)
   Genes: ECP02994833_RS09585
   Rhea 27689; KEGG R00330; MetaNetX MNXR96119

49. 5-Nucleotidase (dAMP), EC 3.1.3.5, 3.1.3.89
   dAMP(2-) + H2O → 2-deoxyadenosine + phosphate  (cytosol)
   Genes: ECP02994833_RS19675
   Rhea 29374; KEGG R02088; MetaNetX MNXR102036

50. Deoxyadenosine Deaminase, EC 3.5.4.4
   2-deoxyadenosine + H2O + H+ → Deoxyinosine + Ammonium  (cytosol)
   Genes: ECP02994833_RS14250
   Rhea 28193; KEGG R02556; MetaNetX MNXR97076

51. 5-Nucleotidase (AMP), EC 3.1.3.5
   AMP + H2O → Adenosine + phosphate  (cytosol)
   Genes: ECP02994833_RS19675
   Rhea 29378; KEGG R00183; MetaNetX MNXR102037

52. 5-Nucleotidase (dGMP), EC 3.1.3.5, 3.1.3.89
   dGMP + H2O → Deoxyguanosine + phosphate  (cytosol)
   Genes: ECP02994833_RS19675
   Rhea 29382; KEGG R01968; MetaNetX MNXR102038

53. Ribonucleoside-Diphosphate Reductase (ADP), EC 1.17.4.1
   ADP + Reduced thioredoxin → dADP + H2O + Oxidized thioredoxin  (cytosol)
   Genes: ECP02994833_RS11170 or (ECP02994833_RS08780 and ECP02994833_RS08785 and ECP02994833_RS08775) or ECP02994833_RS11175
   KEGG R02017; MetaNetX MNXR104060

54. adenylate kinase (dATP)
   AMP + dATP ⇌ ADP + dADP  (cytosol)
   Genes: 1125650.3.766_17.peg

55. guanylate kinase (GMPdATP), EC 2.7.4.8
   dATP + GMP ⇌ dADP + GDP  (cytosol)
   Genes: ECP02994833_RS03955 or ECP02994833_RS01915
   MetaNetX MNXR69139

56. Nucleoside-Diphosphate Kinase (ATP:dADP), EC 2.7.4.6
   ATP + dADP ⇌ ADP + dATP  (cytosol)
   Genes: ECP02994833_RS09585
   Rhea 27677; KEGG R01137; MetaNetX MNXR101940

57. ATP:AMP Phosphotransferase Ec:2.7.4.11
   ATP + dAMP(2-) ⇌ ADP + dADP  (cytosol)
   Genes: ECP02994833_RS19705
   MetaNetX MNXR68634

58. Ribonucleoside-Diphosphate Reductase (GDP), EC 1.17.4.1
   GDP + Reduced thioredoxin → dGDP + H2O + Oxidized thioredoxin  (cytosol)
   Genes: ECP02994833_RS11170 or (ECP02994833_RS08785 and ECP02994833_RS08780 and ECP02994833_RS08775) or ECP02994833_RS11175
   KEGG R02019; MetaNetX MNXR104062

59. Ribonucleoside-Diphosphate Reductase (UDP), EC 1.17.4.1
   Reduced thioredoxin + UDP → dUDP + H2O + Oxidized thioredoxin  (cytosol)
   Genes: ECP02994833_RS11170 or (ECP02994833_RS08775 and ECP02994833_RS08780 and ECP02994833_RS08785) or ECP02994833_RS11175
   KEGG R02018; MetaNetX MNXR104066

60. ribonucleoside-triphosphate reductase (ATP), EC 1.17.4.2
   ATP + Reduced thioredoxin → dATP + H2O + Oxidized thioredoxin  (cytosol)
   Genes: ECP02994833_RS00745
   KEGG R02014; MetaNetX MNXR104070

61. ribonucleoside-triphosphate reductase (GTP), EC 1.17.4.2
   GTP + Reduced thioredoxin → dGTP + H2O + Oxidized thioredoxin  (cytosol)
   Genes: ECP02994833_RS00745
   KEGG R02020; MetaNetX MNXR104073

62. Sulfate Adenylyltransferase, EC 2.7.7.4
   ATP + H+ + sulfate → 5-adenylyl sulfate(2-) + Diphosphate  (cytosol)
   Genes: 1125650.3.3177_9.peg or 1125650.3.3178_10.peg
   KEGG R00529; MetaNetX MNXR104240

63. Adenylyl-Sulfate Kinase, EC 2.7.1.25
   5-adenylyl sulfate(2-) + ATP → ADP + H+ + Phosphoadenosine phosphosulfate  (cytosol)
   Genes: 1125650.3.3176.peg
   Rhea 24155; KEGG R00509; MetaNetX MNXR95159

64. Thymidine Kinase (ATP:Thymidine), EC 2.7.1.145, 2.7.1.21
   ATP + Thymidine → ADP + dTMP + H+  (cytosol)
   Genes: ECP02994833_RS15895
   KEGG R01567; MetaNetX MNXR104885

65. UMP Kinase, EC 2.7.4.14, 2.7.4.22, 2.7.4.4
   ATP + UMP ⇌ ADP + UDP  (cytosol)
   KEGG R00158; MetaNetX MNXR105118

66. Adenylosuccinate Synthase, EC 6.3.4.4
   L-aspartate + GTP + IMP → N6-(1,2-Dicarboxyethyl)-AMP + GDP + 2 H+ + phosphate  (cytosol)
   Genes: 1125650.3.4647.peg
   Rhea 15756; KEGG R01135; MetaNetX MNXR95495

67. ITPcytidine 5-phosphotransferase, EC 2.7.4.14
   Cytidine + ITP(3-) → CMP + H+ + IDP(3-)  (cytosol)
   Genes: ECP02994833_RS17385
   MetaNetX MNXR73711

68. Nucleoside-Diphosphate Kinase (ATP:IDP), EC 2.7.4.6
   ATP + IDP(3-) ⇌ ADP + ITP(3-)  (cytosol)
   Genes: ECP02994833_RS09585
   Rhea 30350; KEGG R00722; MetaNetX MNXR101941

69. Guanylate Kinase (GMP:ATP), EC 2.7.4.8
   ATP + GMP ⇌ ADP + GDP  (cytosol)
   Genes: ECP02994833_RS03955 or ECP02994833_RS01915
   Rhea 20783; KEGG R00332; MetaNetX MNXR100144

70. GMP Reductase, EC 1.7.1.7
   GMP + 2 H+ + NADPH → IMP + NADP+ + Ammonium  (cytosol)
   Genes: 1125650.3.363.peg
   Rhea 17188; KEGG R01134; MetaNetX MNXR100382

71. IMP Dehydrogenase, EC 1.1.1.205
   H2O + IMP + NAD+ → H+ + NADH + Xanthosine 5-phosphate  (cytosol)
   Genes: 1125650.3.2914_19.peg
   Rhea 11711; KEGG R01130; MetaNetX MNXR100830

72. GMP Synthase, EC 6.3.5.2
   ATP + L-glutamine + H2O + Xanthosine 5-phosphate → AMP + L-glutamate + GMP + 2 H+ + Diphosphate  (cytosol)
   Genes: 1125650.3.2915_17.peg
   Rhea 11683; KEGG R01231; MetaNetX MNXR100384

73. 5-Nucleotidase (GMP), EC 3.1.3.5
   GMP + H2O → Guanosine + phosphate  (cytosol)
   Genes: ECP02994833_RS19675
   Rhea 27717; KEGG R01227; MetaNetX MNXR100381

74. Guanosine ribohydrolase, EC 3.2.2.1
   Guanosine + H2O → Guanine + D-ribose  (cytosol)
   Genes: ECP02994833_RS11505 or ECP02994833_RS21940
   MetaNetX MNXR69180

75. guanosine kinase, EC 2.7.1.73
   ATP + Guanosine → ADP + GMP + H+  (cytosol)
   Genes: ECP02994833_RS19690
   MetaNetX MNXR2817

76. 5-Nucleotidase (XMP), EC 3.1.3.5
   H2O + Xanthosine 5-phosphate → phosphate + xanthosine  (cytosol)
   Genes: ECP02994833_RS19675
   Rhea 28533; KEGG R02719; MetaNetX MNXR102029

77. Xanthosine hydrolase, EC 3.2.2.8
   H2O + xanthosine → D-ribose + Xanthine  (cytosol)
   Genes: ECP02994833_RS21940 or ECP02994833_RS11505
   MetaNetX MNXR70077

Subsystem: Nucleotide interconversion